De Novo Triacylglycerol Biosynthesis TG(14:1(9Z)/14:1(9Z)/18:1(11Z)) (SMP0095804, PW096827)

Organism: Drosophila melanogaster
Category: Metabolic

Summary
A triglyceride (TG, triacylglycerol, TAG, or triacylglyceride) is an ester derived from glycerol and three fatty acids. Triglycerides are the main constituents of body fat in humans and other animals, as well as vegetable fat (Wikipedia). De novo biosynthesis of triglycerides is also known as the phosphatidic acid pathway. All membrane-localized enzymes are coloured dark green in the image. First, dihydroxyacetone phosphate (or glycerone phosphate) from glycolysis is used by the cytoplasmic enzyme glycerol-3-phosphate dehydrogenase [NAD(+)] to synthesize sn-glycerol 3-phosphate. Second, the mitochondrial outer membrane enzyme glycerol-3-phosphate acyltransferase esterifies an acyl-group to the sn-1 position of sn-glycerol 3-phosphate to form 1-acyl-sn-glycerol 3-phosphate (lysophosphatidic acid or LPA). The next three steps are localized to the endoplasmic reticulum membrane. The enzyme 1-acyl-sn-glycerol-3-phosphate acyltransferase converts LPA into phosphatidic acid (1,2-diacyl-sn-glycerol 3-phosphate) by esterifying an acyl-group to the sn-2 position of the glycerol backbone. Next, phosphatidate phosphatase catalyzes the conversion of phosphatidic acid into diacylglycerol. Last, the enzyme diacylglycerol O-acyltransferase synthesizes triacylglycerol from diacylglycerol and a fatty acyl-CoA.

Steps
1. NADH + Dihydroxyacetone phosphate + Hydrogen Ion => NAD + Glycerol 3-phosphate; enzyme: Glycerol-3-phosphate dehydrogenase [NAD(+)], cytoplasmic (Gpdh)
2. Myristoleoyl-CoA + Glycerol 3-phosphate => Coenzyme A + LPA(14:1(9Z)/0:0); enzyme: BcDNA.GH07066 (mino)
3. Transport: LPA(14:1(9Z)/0:0) [Mitochondrial Outer Membrane] => LPA(14:1(9Z)/0:0) [Endoplasmic Reticulum Membrane]
4. Myristoleoyl-CoA + LPA(14:1(9Z)/0:0) => Coenzyme A + PA(14:1(9Z)/14:1(9Z)); enzyme: 1-acyl-sn-glycerol-3-phosphate acyltransferase (Agpat1)
5. Water + PA(14:1(9Z)/14:1(9Z)) => DG(14:1(9Z)/14:1(9Z)/0:0) + Phosphate; enzyme: Phosphatidate phosphatase (wun)
6. DG(14:1(9Z)/14:1(9Z)/0:0) + cis-Vaccenoyl-CoA => Coenzyme A + TG(14:1(9Z)/14:1(9Z)/18:1(11Z)); enzyme: O-acyltransferase (CG8112)

Linked pathways
Glycolysis via Dihydroxyacetone phosphate

Proteins
Putative phosphatidate phosphatase (wun, Q9V576); BcDNA.GH07066 (mino, Q9Y137); O-acyltransferase (CG8112, Q8MYW9); 1-acyl-sn-glycerol-3-phosphate acyltransferase (Agpat1, Q9VYJ4); Glycerol-3-phosphate dehydrogenase [NAD(+)], cytoplasmic (Gpdh, Q9VML0)

Metabolites
Coenzyme A; DG(14:1(9Z)/14:1(9Z)/0:0); Dihydroxyacetone phosphate; Glycerol 3-phosphate; Hydrogen Ion; LPA(14:1(9Z)/0:0); Myristoleoyl-CoA; NAD; NADH; PA(14:1(9Z)/14:1(9Z)); Phosphate; TG(14:1(9Z)/14:1(9Z)/18:1(11Z)); Water; cis-Vaccenoyl-CoA